L-glutamine biosynthesis III in Streptococcus danieliae
Subsystem of Streptococcus_danieliae_DSM22233.comb (thh32/MiMiC2), a genome-scale metabolic model of Streptococcus danieliae. It holds 3 reactions and 1 gene.
The model file names no subsystems; reactions are grouped by the subsystem or pathway that their identifiers have in BiGG, VMH, KEGG or MetaCyc, so a group may be only a fragment of its pathway.

1. L-Glutamate:ammonia ligase (ADP-forming), EC 6.3.1.2
   ATP + L-Glutamate + NH3 => H+ + ADP + Phosphate + L-Glutamine  (cytosol)
   Genes: NODE_448_length_1062_cov_1.523858_73_1062
   KEGG R00253; MetaNetX MNXR100024

2. glutamine synthetase, putative, EC 6.3.1.2
   ATP + NH3 + Undecaprenyl-diphospho-N-acetylmuramoyl-(N-acetylglucosamine)-L-alanyl-D-glutamyl-L-lysyl-D-alanyl-D-alanine => H+ + ADP + Phosphate + Undecaprenyl-diphospho-N-acetylmuramoyl-(N-acetylglucosamine)-L-alanyl-D-glutaminyl-L-lysyl-D-alanyl-D-alanine  (cytosol)
   Genes: NODE_448_length_1062_cov_1.523858_73_1062

3. glutamine synthetase, putative, EC 6.3.1.2
   ATP + NH3 + Undecaprenyl-diphospho-N-acetylmuramoyl--N-acetylglucosamine-L-ala-D-glu-meso-2-6-diaminopimeloyl-D-ala-D-ala => H+ + ADP + Phosphate + Undecaprenyl-diphospho-N-acetylmuramoyl-(N-acetylglucosamine)-L-alanyl-D-glutaminyl-meso-2,6-diaminopimeloyl-D-alanyl-D-alanine  (cytosol)
   Genes: NODE_448_length_1062_cov_1.523858_73_1062